One subsystem of Path2Models BMID000000141265, a genome-scale metabolic model of Geobacillus sp. (strain Y412MC10): 1 reaction and 4 genes.
The model assigns no subsystems; reactions are grouped by the KEGG pathway of their KEGG reaction, so a group may be only a fragment of its pathway. Arrows are two-way because the pipeline did not curate directions.

1. Acetyl-CoA:carbon-dioxide ligase (ADP-forming), EC 6.4.1.2
   H(+) + malonyl-CoA(5-) + ADP + phosphate <=> acetyl-CoA(4-) + ATP + bicarbonate  (intracellular)
   Genes: GYMC10_2099 or GYMC10_2100 or GYMC10_4933 or GYMC10_4934

Subsystem: Tetracycline biosynthesis